Ether lipid metabolism in Homo sapiens
Subsystem of blankName (QuantitativeBiology/ai-hackathon-humangem), a genome-scale metabolic model of Homo sapiens. It holds 16 reactions and 43 genes.

- 2 H+ + 2 NADPH + palmitoyl-CoA -> CoA + hexadecanol + 2 NADP+ in the peroxisome. MAR00703 (EC 1.2.1.2), encoded by FAR2 or FAR1. PMID 15220348.
- 1-palmitoyl-dihydroxyacetone-phosphate + hexadecanol -> GO3P + H+ + palmitate in the peroxisome. MAR00706 (EC 2.3.1.42), encoded by GNPAT. PMID 10215861, 10692424, 10415121.
- DHAP + palmitoyl-CoA -> 1-palmitoyl-dihydroxyacetone-phosphate + CoA in the peroxisome. MAR00705 (EC 2.3.1.42), encoded by GNPAT. PMID 10215861, 9536089, 11237722, 8186247.
- GO3P + H+ + NADPH -> 1-hexadecylglycerol-3-phosphate + NADP+ in the cytosol. MAR00708 (EC 2.3.1.42), encoded by GNPAT. PMID 2335525.
- 2-acyl-1-alkyl-sn-glycero-3-phosphate + H2O -> 1-alkyl-2-acylglycerol + Pi in the cytosol. 1-Alkyl-2-acyl-sn-glycero-3-phosphate phosphohydrolase (EC 3.1.3.4), encoded by PLPP1 or LPIN2 or PLPPR2 or PLPPR4 or PLPPR3 or LPIN3 or LPIN1 or PLPP2 or PLPP5 or PLPP3 or PLPP4.
- 1-alkyl-2-acylglycerol + CDP-choline -> 1-radyl-2-acyl-sn-glycero-3-phosphocholine + CMP + H+ in the cytosol. MAR07600 (EC 2.7.8.2), encoded by CHPT1 or CEPT1.
- 1-radyl-2-acyl-sn-glycero-3-phosphocholine + H2O -> 1-organyl-2-lyso-sn-glycero-3-phosphocholine + H+ + fatty acid pool in the cytosol. plasmanylcholine 2-acylhydrolase (EC 3.1.1.4), encoded by PLA2G10 or PLA2G3 or PLA2G4C or PLA2G4A or PLA2G2D or PLA2G12A or PLA2G5 or PLA2G2F or PLA2G4D or PLB1 or PLA2G4F or PLA2G1B or PLAAT3 or PLA2G6 or PLA2G4E or PLA2G2A or PLA2G2E or PLA2G4B.
- 1-organyl-2-lyso-sn-glycero-3-phosphocholine + acyl-CoA pool -> 1-radyl-2-acyl-sn-glycero-3-phosphocholine + CoA in the cytosol. Acyl-CoA:1-alkyl-sn-glycero-3-phosphocholine O-acyltransferase (EC 2.3.1.23), encoded by LPCAT2 or LPCAT3 or LPCAT1 or LPCAT4.
- 1-alkenyl-2-acylglycerol + CDP-ethanolamine <-> CMP + H+ + O-1-alk-1-enyl-2-acyl-sn-glycero-3-phosphoethanolamine in the cytosol. MAR07604 (EC 2.7.8.1), encoded by CEPT1 or SELENOI.
- H2O + O-1-alk-1-enyl-2-acyl-sn-glycero-3-phosphoethanolamine -> 1-(1-alkenyl)-sn-glycero-3-phosphoethanolamine + H+ + fatty acid pool in the cytosol. plasmenylethanolamine 2-acylhydrolase (EC 3.1.1.4), encoded by PLA2G10 or PLA2G3 or PLA2G4C or PLA2G4A or PLA2G2D or PLA2G12A or PLA2G5 or PLA2G2F or PLA2G4D or PLB1 or PLA2G4F or PLA2G1B or PLAAT3 or PLA2G6 or PLA2G4E or PLA2G2A or PLA2G2E or PLA2G4B.
- 1-(1-alkenyl)-sn-glycero-3-phosphoethanolamine + acyl-CoA pool -> CoA + O-1-alk-1-enyl-2-acyl-sn-glycero-3-phosphoethanolamine in the cytosol. Acyl-CoA:1-alkenylglycerophosphoethanolamine O-acyltransferase (EC 2.3.1.23), encoded by LPCAT2 or LPCAT3 or LPCAT1 or LPCAT4.
- H2O + O-1-alk-1-enyl-2-acyl-sn-glycero-3-phosphoethanolamine -> 2-acyl-1-(1-alkenyl)-sn-glycero-3-phosphate + ethanolamine + H+ in the cytosol. MAR07605 (EC 3.1.4.4), encoded by PLD1 or PLD2.
- 1-(1-alkenyl)-sn-glycero-3-phosphoethanolamine + H2O -> 1-(1-alkenyl)-sn-glycerol + ethanolamine-phosphate + H+ in the cytosol. Lysoplasmalogen ethanolamine phosphohydrolase (EC 3.1.4.38), encoded by ENPP6.
- 1-(1-alkenyl)-sn-glycero-3-phosphoethanolamine + H+ + H2O -> 1-(1-alkenyl)-sn-glycero-3-phosphate + ethanolamine in the cytosol. 1-(1-Alkenyl)-sn-glycero-3-phosphoethanolamine ethanolaminehydrolase (EC 3.1.4.39), encoded by ENPP2.
- 1-alkyl-2-acetyl-sn-glycerol + CDP-choline <-> 2-acetyl-1-alkyl-sn-glycero-3-phosphocholine + CMP + H+ in the cytosol. CDP-choline:1-alkyl-2-acetylglycerol cholinephosphotransferase (EC 2.7.8.2), encoded by CHPT1 or CEPT1.
- 2 H+ + 2 NADPH + acyl-CoA pool -> CoA + 2 NADP+ + Hydroxy Alkyl Chain in the peroxisome. fatty acyl-CoA reduction, encoded by FAR2 or FAR1.